One subsystem of AGORA 1.03 Staphylococcus aureus subsp. aureus USA300_FPR3757, a genome-scale metabolic model of Staphylococcus aureus subsp. aureus USA300_FPR3757: 15 reactions and 17 genes.

reaction | equation | compartment | EC | gene rule | PMID
N-Acetylneuraminate lyase | N-acetylneuraminate => N-acetyl-D-mannosamine + pyruvate | cytosol | 4.1.3.3 | g.1556.peg.2399 or g.1556.peg.2399 | -
N-Acetyl-D-Mannosamine Kinase | N-acetyl-D-mannosamine + ATP => N-acetyl-D-mannosamine 6-phosphate(2-) + ADP + H+ | cytosol | 2.7.1.60 | g.1556.peg.2363 | -
N-acetylmannosamine 6-phosphate epimerase | N-acetyl-D-mannosamine 6-phosphate(2-) <=> N-acetyl-D-glucosamine 6-phosphate(2-) | cytosol | 5.1.3.9 | g.1556.peg.2414 | -
Phosphoacetylglucosamine Mutase | N-acetyl-D-glucosamine 6-phosphate(2-) <=> N-Acetyl-D-glucosamine 1-phosphate | cytosol | 5.4.2.3 | g.1556.peg.1869 | -
UDP-N-Acetylglucosamine Diphosphorylase | N-Acetyl-D-glucosamine 1-phosphate + H+ + UTP => Diphosphate + UDP-N-acetyl-alpha-D-glucosamine(2-) | cytosol | 2.7.7.23 | 451515.3.peg.545 | -
UDP-N-acetylglucosamine 2-epimerase | UDP-N-acetyl-alpha-D-glucosamine(2-) <=> UDP-N-acetyl-D-mannosamine | cytosol | 5.1.3.14 | g.1556.peg.1241 or g.1556.peg.1735 | -
beta-1,4-N-acetylmannosaminyltransferase | UDP-N-acetyl-D-mannosamine + Undecaprenyl diphospho N-acetyl-glucosamine <=> N-Acetyl-beta-D-mannosaminyl-1,4-N-acetyl-D- glucosaminyldiphosphoundecaprenol + H+ + UDP | cytosol | - | g.1556.peg.2452 | -
UDP-N-acetyl-D-glucosamine 2-epimerase (Hydrolysis) | H2O + UDP-N-acetyl-alpha-D-glucosamine(2-) <=> N-acetyl-D-mannosamine + H+ + UDP | cytosol | 3.2.1.183, 5.1.3.14, 5.1.3.7 | g.1556.peg.1241 or g.1556.peg.1735 | -
UDP-N-Acetylglucosamine 4-Epimerase | UDP-N-acetyl-alpha-D-glucosamine(2-) <=> UDP-N-acetyl-D-galactosamine(2-) | cytosol | 5.1.3.2, 5.1.3.7 | g.1556.peg.815 or g.1556.peg.1032 | -
UDP-N-acetylglucosamine 1-carboxyvinyltransferase (EC 2.5.1.7) | Phosphoenolpyruvate + UDP-N-acetyl-alpha-D-glucosamine(2-) <=> phosphate + UDP-N-acetyl-3-O-(1-carboxyvinyl)-D-glucosamine | cytosol | 2.5.1.7 | g.1556.peg.1210 or g.1556.peg.1858 | -
N-Acetylglucosamine-6-Phosphate Deacetylase | N-acetyl-D-glucosamine 6-phosphate(2-) + H2O => acetate + D-Glucosamine 6-phosphate | cytosol | 3.5.1.25 | g.1556.peg.2275 | -
Glucosamine-6-Phosphate Deaminase | D-Glucosamine 6-phosphate + H2O => D-Fructose 6-phosphate + Ammonium | cytosol | 3.5.99.6 | g.1556.peg.2608 | -
Glutamine-Fructose-6-Phosphate Transaminase | D-Fructose 6-phosphate + L-glutamine => D-Glucosamine 6-phosphate + L-glutamate(1-) | cytosol | 2.6.1.16 | 451515.3.peg.2246 | -
CDPglucose 4,6-hydro-lyase | CDPglucose => CDP-4-dehydro-6-deoxy-D-glucose + H2O | cytosol | - | g.1556.peg.1123 | -
Hexokinase (D-Glucosamine:ATP) | ATP + D-Glucosamine => ADP + D-Glucosamine 6-phosphate + H+ | cytosol | 2.7.1.1, 2.7.1.8 | g.1556.peg.2413 | -

Genes: g.1556.peg.1869, g.1556.peg.2399, g.1556.peg.2275, g.1556.peg.2414, g.1556.peg.2363, g.1556.peg.1123, g.1556.peg.2608, 451515.3.peg.2246, g.1556.peg.2413, g.1556.peg.2452, g.1556.peg.1241, g.1556.peg.1735, g.1556.peg.815, g.1556.peg.1032, g.1556.peg.1210, g.1556.peg.1858, 451515.3.peg.545

Subsystem: Aminosugar metabolism